# Phenylalanine, tyrosine and tryptophan biosynthesis - Corynebacterium diphtheriae NCTC11397
KEGG pathway cdip00400
Organism: Corynebacterium diphtheriae NCTC11397 (Prokaryotes > Bacteria > Actinomycetota > Corynebacterium)
Genes are placed on KEGG's reference pathway by orthology. The organism may not use every step.
Class: Metabolism > Amino acid metabolism

## Shikimate pathway, phosphoenolpyruvate + erythrose-4P => chorismate (module M00022, complete in this genome)
(1) Phosphoenolpyruvate + D-Erythrose 4-phosphate => 2-Dehydro-3-deoxy-D-arabino-heptonate 7-phosphate. Phosphoenolpyruvate + D-Erythrose 4-phosphate + H2O <=> 2-Dehydro-3-deoxy-D-arabino-heptonate 7-phosphate + Orthophosphate (R01826, EC 2.5.1.54). Catalysed by 3-deoxy-7-phosphoheptulonate synthase: aroG (ERS451417_01640).
(2) 2-Dehydro-3-deoxy-D-arabino-heptonate 7-phosphate => 3-Dehydroquinate. 2-Dehydro-3-deoxy-D-arabino-heptonate 7-phosphate <=> 3-Dehydroquinate + Orthophosphate (R03083, EC 4.2.3.4). Catalysed by 3-dehydroquinate synthase: aroB (ERS451417_01343).
(3) 3-Dehydroquinate <=> 3-Dehydroshikimate. 3-Dehydroquinate <=> 3-Dehydroshikimate + H2O (R03084, EC 4.2.1.10). Catalysed by 3-dehydroquinate dehydratase II: aroD (ERS451417_01342).
(4) 3-Dehydroshikimate <=> Shikimate. Shikimate + NADP+ <=> 3-Dehydroshikimate + NADPH + H+ (R02413, EC 1.1.1.25). Catalysed by shikimate dehydrogenase: ERS451417_00909.
(5) Shikimate => Shikimate 3-phosphate. ATP + Shikimate <=> ADP + Shikimate 3-phosphate (R02412, EC 2.7.1.71). Catalysed by shikimate kinase: aroK (ERS451417_01344).
(6) Shikimate 3-phosphate <=> 5-O-(1-Carboxyvinyl)-3-phosphoshikimate. Phosphoenolpyruvate + Shikimate 3-phosphate <=> Orthophosphate + 5-O-(1-Carboxyvinyl)-3-phosphoshikimate (R03460, EC 2.5.1.19). Catalysed by 3-phosphoshikimate 1-carboxyvinyltransferase: aroA (ERS451417_00641).
(7) 5-O-(1-Carboxyvinyl)-3-phosphoshikimate => Chorismate. 5-O-(1-Carboxyvinyl)-3-phosphoshikimate <=> Chorismate + Orthophosphate (R01714, EC 4.2.3.5). Catalysed by chorismate synthase: aroC (ERS451417_01345).

## Tryptophan biosynthesis, chorismate => tryptophan (module M00023, complete in this genome)
(1) Chorismate => Anthranilate. Chorismate + Ammonia <=> Anthranilate + Pyruvate + H2O (R00985, EC 4.1.3.27). Catalysed by anthranilate synthase component I: trpE (ERS451417_02377); anthranilate synthase component II: trpG (ERS451417_02378). Alternatively: Chorismate + L-Glutamine <=> Anthranilate + Pyruvate + L-Glutamate (R00986, EC 4.1.3.27). Catalysed by anthranilate synthase component I: trpE; anthranilate synthase component II: trpG.
(2) Anthranilate <=> N-(5-Phospho-D-ribosyl)anthranilate. N-(5-Phospho-D-ribosyl)anthranilate + Diphosphate <=> Anthranilate + 5-Phospho-alpha-D-ribose 1-diphosphate (R01073, EC 2.4.2.18). Catalysed by anthranilate phosphoribosyltransferase: trpD (ERS451417_02379).
(3) N-(5-Phospho-D-ribosyl)anthranilate <=> 1-(2-Carboxyphenylamino)-1-deoxy-D-ribulose 5-phosphate (R03509, EC 5.3.1.24). Catalysed by indole-3-glycerol phosphate synthase / phosphoribosylanthranilate isomerase: trpC1 (ERS451417_02380); phosphoribosyl isomerase A: hisA (ERS451417_01582).
(4) 1-(2-Carboxyphenylamino)-1-deoxy-D-ribulose 5-phosphate <=> Indoleglycerol phosphate. 1-(2-Carboxyphenylamino)-1-deoxy-D-ribulose 5-phosphate <=> Indoleglycerol phosphate + CO2 + H2O (R03508, EC 4.1.1.48). Catalysed by indole-3-glycerol phosphate synthase: trpC2 (ERS451417_01577); indole-3-glycerol phosphate synthase / phosphoribosylanthranilate isomerase: trpC1.
(5) Indoleglycerol phosphate <=> L-Tryptophan. L-Serine + Indoleglycerol phosphate <=> L-Tryptophan + D-Glyceraldehyde 3-phosphate + H2O (R02722, EC 4.2.1.20). Catalysed by tryptophan synthase alpha chain: trpA (ERS451417_02385); tryptophan synthase beta chain: trpB1 (ERS451417_02375), trpB2 (ERS451417_02384).

## Phenylalanine biosynthesis, chorismate => phenylpyruvate => phenylalanine (module M00024, partly present)
(1) Chorismate <=> Prephenate (R01715, EC 5.4.99.5). Catalysed by chorismate mutase: ERS451417_00741.
(2) Prephenate => Phenylpyruvate. Prephenate <=> Phenylpyruvate + H2O + CO2 (R01373, EC 4.2.1.51). Catalysed by prephenate dehydratase: pheA (ERS451417_02268).
(3) Phenylpyruvate <=> L-Phenylalanine. L-Phenylalanine + 2-Oxoglutarate <=> Phenylpyruvate + L-Glutamate (R00694, EC 2.6.1.9). Catalysed by histidinol-phosphate aminotransferase: pat (ERS451417_00145), hisC (ERS451417_01587), cobC (ERS451417_01693).

## Tyrosine biosynthesis, chorismate => HPP => tyrosine (module M00025, partly present)
(1) Chorismate <=> Prephenate. Reaction R01715 (ERS451417_00741), as in step 1 of module M00024.
(2) Prephenate <=> 3-(4-Hydroxyphenyl)pyruvate. Prephenate + NAD+ <=> 3-(4-Hydroxyphenyl)pyruvate + CO2 + NADH + H+ (R01728, EC 1.3.1.12). Catalysed by prephenate dehydrogenase: tyrA (ERS451417_00163).
(3) 3-(4-Hydroxyphenyl)pyruvate <=> L-Tyrosine. L-Tyrosine + 2-Oxoglutarate <=> 3-(4-Hydroxyphenyl)pyruvate + L-Glutamate (R00734, EC 2.6.1.9). Catalysed by histidinol-phosphate aminotransferase: pat, hisC, cobC.

## Further reactions
- L-Arogenate => L-Phenylalanine. L-Arogenate <=> L-Phenylalanine + H2O + CO2 (R00691, EC 4.2.1.51). Catalysed by prephenate dehydratase: pheA.
- Indoleglycerol phosphate <=> Indole. Indoleglycerol phosphate <=> Indole + D-Glyceraldehyde 3-phosphate (R02340, EC 4.2.1.20). Catalysed by tryptophan synthase alpha chain: trpA; tryptophan synthase beta chain: trpB1, trpB2.
- Indole => L-Tryptophan. L-Serine + Indole <=> L-Tryptophan + H2O (R00674, EC 4.2.1.20). Catalysed by tryptophan synthase alpha chain: trpA; tryptophan synthase beta chain: trpB1, trpB2.

## Modules complete in this genome
- Shikimate pathway, phosphoenolpyruvate + erythrose-4P => chorismate (M00022)
- Tryptophan biosynthesis, chorismate => tryptophan (M00023)
